PlantCoreMetabolism v1.3.0 (cropsinsilico/tissue-specific-FBA-models): galactosedegradationII
Organism: an organism or community that the file does not name
3 reactions and 33 genes.

1. GLUC1PURIDYLTRANS-RXN:UTP--glucose-1-phosphate uridylyltransferase, EC 2.7.7.9
   0.5 aUTP + 0.85 H+ + 0.5 UTP + GLC-1-P <=> 0.65 PPi + 0.35 aPPI + UDP_GLUCOSE  (cytoplasm)
   Genes: Glyma.12G133100 or Glyma.18G044400 or Glyma.18G025500 or Glyma.11G231700 or Glyma.04G245100 or Glyma.02G241100 or Glyma.19G104700 or Glyma.06G118100 or Glyma.04G245100 or Glyma.13G152500 or Glyma.09G113700 or Glyma.06G001900 or Glyma.U041600 or Glyma.10G114200 or Glyma.14G210700

2. UGD-RXN:NIL, EC 1.1.1.22
   2 NAD + H2O + UDP_GLUCOSE => 2 NADH + UDP-GLUCURONATE + 3 H+  (cytoplasm)
   Genes: Glyma.01G057100 or Glyma.08G243000 or Glyma.13G057700 or Glyma.18G265100 or Glyma.14G115200 or Glyma.20G026400 or Glyma.05G022600 or Glyma.02G115400 or Glyma.19G028500 or Glyma.17G077000

3. SUCROSE-SYNTHASE-RXN:Sucrose synthase, EC 2.4.1.13
   0.5 UDP + Sucrose + 0.5 H+ + 0.5 aUDP => FRU + UDP_GLUCOSE  (cytoplasm)
   Genes: Glyma.16G217200 or Glyma.13G114000 or Glyma.17G045800 or Glyma.02G240400 or Glyma.09G073600 or Glyma.14G209900 or Glyma.15G182600 or Glyma.11G212700 or Glyma.09G167000